One subsystem of output_pathwaytools_ec042 (PaulineGHG/aucomana), a genome-scale metabolic model of an organism or community that the file does not name: 3 reactions and 3 genes.

1. Selenide,water dikinase
   H2O + selenide + ATP → selenophosphate + phosphate + AMP  (cytosol)
   Genes: EC042_1930

2. L-seryl-tRNA(Ser) selenium transferase
   selenophosphate + an L-seryl-[tRNAsec] → phosphate + an L-selenocysteinyl-[tRNAsec]  (cytosol)
   Genes: EC042_3902

3. seryl-tRNA synthetase
   a tRNAsec + L-serine + ATP → an L-seryl-[tRNAsec] + diphosphate + AMP  (cytosol)
   Genes: EC042_0985

Subsystem: L-selenocysteine biosynthesis I (bacteria)